One subsystem of SRR9206363.asm1 (Gibbons-Lab/2021_microbiome_course_data), a genome-scale metabolic model of an organism or community that the file does not name: 18 reactions and 14 genes.
The model file names no subsystems; reactions are grouped by the subsystem or pathway that their identifiers have in BiGG, VMH, KEGG or MetaCyc, so a group may be only a fragment of its pathway.

- Acetyl-CoA + H2O + 2,3,4,5-Tetrahydrodipicolinate ⇌ N Acetyl L 2 amino 6 oxopimelate + Coenzyme A in the cytosol. Tetrahydrodipicolinate acetyltransferase (EC 2.3.1.-, 2.3.1.89), encoded by k141_41_130 or k141_78_75.
- N Acetyl L 2 amino 6 oxopimelate + L-Glutamate → N6 Acetyl LL 2 6 diaminopimelate + 2-Oxoglutarate in the cytosol. Acetyl L L diaminopimelate aminotransferase, encoded by k141_71_6.
- N6 Acetyl LL 2 6 diaminopimelate + H2O ⇌ LL-2,6-Diaminoheptanedioate + Acetate in the cytosol. N6 acetyl LL 2 6 diaminoheptanedioate amidohydrolase, no gene assigned.
- L-Glutamate + 3-(Imidazol-4-yl)-2-oxopropyl phosphate ⇌ 2-Oxoglutarate + L-Histidinol phosphate in the cytosol. Histidinol phosphate transaminase (EC 2.6.1.9), encoded by k141_68_36.
- (R)-2,3-Dihydroxy-3-methylpentanoate → R 2 Oxo 3 methylpentanoate + H2O in the cytosol. Dihydroxy acid dehydratase  2 3 dihydroxy 3 methylpentanoate, encoded by k141_42_144.
- H2O + L-Isoleucine + Nicotinamide adenine dinucleotide ⇌ R 2 Oxo 3 methylpentanoate + H+ + Nicotinamide adenine dinucleotide - reduced + Ammonium in the cytosol. Isoleucine dehydrogenase (EC 1.4.1.20, 1.4.1.9), no gene assigned.
- L-Glutamine + 5-[(5-phospho-1-deoxyribulos-1-ylamino)methylideneamino]-1-(5-phosphoribosyl)imidazole-4-carboxamide → 5-Amino-1-(5-Phospho-D-ribosyl)imidazole-4-carboxamide + D-erythro-1-(Imidazol-4-yl)glycerol 3-phosphate + L-Glutamate + H+ in the cytosol. Imidazole glycerol 3 phosphate synthase (EC 2.4.2.-, 4.1.3.-), encoded by k141_41_23 or (k141_41_23 and k141_41_25).
- D-erythro-1-(Imidazol-4-yl)glycerol 3-phosphate → H2O + 3-(Imidazol-4-yl)-2-oxopropyl phosphate in the cytosol. Imidazoleglycerol phosphate dehydratase (EC 4.2.1.19), encoded by k141_68_35.
- 4-Imidazolone-5-propanoate + H2O → N-Formimidoyl-L-glutamate in the cytosol. Imidazolonepropionase (EC 3.5.2.7), encoded by k141_35_68.
- L Methionine S oxide + Reduced thioredoxin → H2O + L-Methionine + Oxidized thioredoxin in the cytosol. L methionine S oxide reductase  trdrd (EC 1.8.4.13, 1.8.4.14), encoded by k141_67_66.
- Hydrogen peroxide + L-Methionine → H2O + L methionine R oxide in the cytosol. L methionine R oxide  H2O2, encoded by k141_67_66.
- L methionine R oxide + Reduced thioredoxin → H2O + L-Methionine + Oxidized thioredoxin in the cytosol. L methionine R oxide reductase  trdrd, encoded by k141_67_66.
- H2O + 1-(5-Phosphoribosyl)-AMP → 1-(5-Phosphoribosyl)-5-[(5-phosphoribosylamino)methylideneamino]imidazole-4-carboxamide in the cytosol. Phosphoribosyl AMP cyclohydrolase (EC 3.5.4.19), encoded by k141_41_22.
- H2O + S-Ribosyl-L-homocysteine → L-Homocysteine + D-Ribose in the cytosol. 5 deoxyribos 5 ylhomocysteinase (EC 4.4.1.21), no gene assigned.
- L-Cysteate + H+ → CO2 + Taurine in the cytosol. Sulfinoalanine decarboxylase (EC 4.1.1.15, 4.1.1.29), no gene assigned.
- Methanethiol + O-Succinyl-L-homoserine → H+ + L-Methionine + Succinate in the cytosol. O succinylhomoserine lyase  methanethiol (EC 4.2.99.9), encoded by k141_109_4.
- L-Cysteine + H2O → Hydrogen sulfide + Ammonium + Pyruvate in the cytosol. Tryptophanase  L cysteine (EC 4.4.1.1, 4.4.1.28, 4.4.1.8), encoded by k141_72_15.
- 2-keto-4-methylthiobutyrate + L-Aspartate → L-Methionine + Oxaloacetate in the cytosol. 2 keto 4 methylthiobutyrate transamination, encoded by k141_102_212.

Subsystem: Amino acids and related molecules